One subsystem of 2259133.3 (emmamglass/ProbioticsAndWomensHealth), a genome-scale metabolic model of Mesosutterella multiformis: 3 reactions and 8 genes.
The model file names no subsystems; reactions are grouped by the subsystem or pathway that their identifiers have in BiGG, VMH, KEGG or MetaCyc, so a group may be only a fragment of its pathway.
Gene identifiers with a prefix, such as lmoi:VV02_16325, appear to be sequence matches in KEGG and can belong to other species.

- (4S,7R)-4-Isopropenyl-7-methyl-2-oxo-oxepanone + H2O → (3S)-6-Hydroxy-3-isopropenyl-heptanoate + H+ in the cytosol. 4-isopropenyl-7-methyloxepan-2-one lactonohydrolase (EC 3.1.1.83), encoded by lmoi:VV02_16325 or selt:BCS37_02050 or kphy:AOZ06_24390 or lmoi:VV02_08280 or salu:DC74_221.
- Perillyl alcohol + NAD ⇌ Perillaldehyde + NADH + H+ in the cytosol. Perillyl-alcohol:NAD+ oxidoreductase (EC 1.1.1.144), encoded by ag:AAC25032.
- Perillaldehyde + H2O + NAD ⇌ Perillic acid + NADH + 2 H+ in the cytosol. Aldehyde:NAD+ oxidoreductase (EC 1.2.1.3), encoded by vat:B7L28_07005 or dho:Dia5BBH33_02840.

Subsystem: Limonene and pinene degradation